Histidine metabolism in Enterobacter cancerogenus ATCC 35316
Subsystem of AGORA 1.03 Enterobacter cancerogenus ATCC 35316, a genome-scale metabolic model of Enterobacter cancerogenus ATCC 35316. It holds 16 reactions and 17 genes.

1. ATP phosphoribosyltransferase, EC 2.4.2.17
   ATP + 5-Phospho-alpha-D-ribose 1-diphosphate => Diphosphate + 1-(5-Phosphoribosyl)-ATP  (cytosol)
   Genes: 500639.8.peg.1944

2. phosphoribosyl-ATP pyrophosphatase, EC 3.6.1.31
   H2O + 1-(5-Phosphoribosyl)-ATP => H+ + Diphosphate + 1-(5-Phosphoribosyl)-AMP  (cytosol)
   Genes: 500639.8.peg.1951

3. phosphoribosyl-AMP cyclohydrolase, EC 3.5.4.19
   H2O + 1-(5-Phosphoribosyl)-AMP => 1-(5-Phosphoribosyl)-5-[(5-phosphoribosylamino)methylideneamino]imidazole-4-carboxamide  (cytosol)
   Genes: 500639.8.peg.1951

4. 1-(5-phosphoribosyl)-5-[(5-phosphoribosylamino)methylideneamino)imidazole-4-carboxamide isomerase, EC 5.3.1.16
   1-(5-Phosphoribosyl)-5-[(5-phosphoribosylamino)methylideneamino]imidazole-4-carboxamide <=> 5-[(5-phospho-1-deoxyribulos-1-ylamino)methylideneamino]-1-(5-phosphoribosyl)imidazole-4-carboxamide  (cytosol)
   Genes: 500639.8.peg.1949

5. Imidazole-glycerol-3-phosphate synthase, EC 2.4.2.-, 4.1.3.-, 4.3.2.
   L-glutamine + 5-[(5-phospho-1-deoxyribulos-1-ylamino)methylideneamino]-1-(5-phosphoribosyl)imidazole-4-carboxamide => 5-Amino-1-(5-Phospho-D-ribosyl)imidazole-4-carboxamide + D-erythro-1-(Imidazol-4-yl)glycerol 3-phosphate + L-glutamate(1-) + H+  (cytosol)
   Genes: 500639.8.peg.1948 or 500639.8.peg.246

6. imidazoleglycerol-phosphate dehydratase, EC 4.2.1.19
   D-erythro-1-(Imidazol-4-yl)glycerol 3-phosphate => H2O + 3-(Imidazol-4-yl)-2-oxopropyl phosphate  (cytosol)
   Genes: 500639.8.peg.1947

7. Histidinol-phosphate aminotransferase (EC 2.6.1.9)
   2-Oxoglutarate + L-Histidinol phosphate <=> L-glutamate(1-) + 3-(Imidazol-4-yl)-2-oxopropyl phosphate  (cytosol)
   Genes: 500639.8.peg.1946

8. histidinol-phosphatase, EC 3.1.3.15
   H2O + L-Histidinol phosphate => L-Histidinol + phosphate  (cytosol)
   Genes: 500639.8.peg.1947

9. histidinol dehydrogenase, EC 1.1.1.23
   H2O + L-Histidinol + 2 NAD+ => 3 H+ + L-histidine + 2 NADH  (cytosol)
   Genes: 500639.8.peg.1945 or 500639.8.peg.3227

10. Histidase
   L-histidine => Ammonium + Urocanate  (cytosol)
   Genes: 500639.8.peg.2285

11. Urocanase, EC 4.2.1.49
   H2O + Urocanate => 4-Imidazolone-5-propanoate  (cytosol)
   Genes: 500639.8.peg.2284

12. Imidazolonepropionase, EC 3.5.2, 3.5.2.7
   4-Imidazolone-5-propanoate + H2O => N-Formimidoyl-L-glutamate + H+  (cytosol)
   Genes: 500639.8.peg.2281

13. formimidoylglutamase, EC 3.5.3.8
   N-Formimidoyl-L-glutamate + H2O + H+ => Formamide + L-glutamate(1-)  (cytosol)
   Genes: 500639.8.peg.2282

14. L-histidinol:NAD+ oxidoreductase
   L-Histidinol + NAD+ <=> H+ + L-Histidinal + NADH  (cytosol)
   Genes: 500639.8.peg.1945 or 500639.8.peg.3227 or 500639.8.peg.3232

15. L-histidinal:NAD+ oxidoreductase
   H2O + L-Histidinal + NAD+ => 2 H+ + L-histidine + NADH  (cytosol)
   Genes: 500639.8.peg.1945 or 500639.8.peg.3227 or 500639.8.peg.3232

16. Imidazole Acetaldeyde Dehydrogenase, EC 1.2.1.3
   H2O + imidazole-4-acetaldehyde + NAD+ => 2 H+ + imidazol-4-ylacetate + NADH  (cytosol)
   Genes: 500639.8.peg.3492 or 500639.8.peg.614 or 500639.8.peg.835